One subsystem of KBase model GCF_000019945.1, a genome-scale metabolic model of Methylorubrum populi BJ001: 5 reactions and 7 genes.
The model file names no subsystems; reactions are grouped by the subsystem or pathway that their identifiers have in BiGG, VMH, KEGG or MetaCyc, so a group may be only a fragment of its pathway.

reaction | equation | compartment | EC | gene rule | PMID
Biotin synthase | S-Adenosyl-L-methionine + S + Dethiobiotin → L-Methionine + H+ + BIOT + 5'-Deoxyadenosine | cytosol | 2.8.1.6 | bioB | -
2C-methyl-D-erythritol 2,4 cyclodiphosphate dehydratase | NADH + H+ + 2-C-methyl-D-erythritol2-4-cyclodiphosphate → H2O + NAD + 1-Hydroxy-2-methyl-2-butenyl 4-diphosphate | cytosol | - | ispG | -
thiazole phosphate synthesis | ATP + L-Tyrosine + L-Cysteine + 1-deoxy-D-xylulose5-phosphate → H2O + CO2 + PPi + AMP + L-Alanine + 2 H+ + 4-Methyl-5--2-phosphoethyl-thiazole + 4-Hydroxy-benzylalcohol | cytosol | - | thiG and thiS and MPOP_RS18360 and MPOP_RS22015 | -
Cobalt-precorrin-2 C(20)-methyltransferase | S-Adenosyl-L-methionine + 2 H+ + Cobalt-precorrin 2 ⇌ S-Adenosyl-homocysteine + Cobalt-precorrin 3 | cytosol | 2.1.1.151 | MPOP_RS07195 | -
S-adenosylmethione:2-demethylmenaquinone methyltransferase | S-Adenosyl-L-methionine + 2-Demethylmenaquinone 8 → S-Adenosyl-homocysteine + H+ + Menaquinone 8 | cytosol | - | - | -

Genes: bioB, ispG, thiG, thiS, MPOP_RS18360, MPOP_RS22015, MPOP_RS07195

Subsystem: Cofactor and Prosthetic Group Biosynthesis